Exchange and demand reactions in Limosilactobacillus mucosae LM1
Subsystem of Lactobacillus mucosae LM1 (Tjmoutinho/Lactobacillus), a genome-scale metabolic model of Limosilactobacillus mucosae LM1. It holds 96 reactions.

Boundary reactions, extracellular, both ways: H+; L-methionine R-oxide; Pb; Glycine; L-alanylglycine; ala-L-Thr-L; ala-L-glu-L; Salicin; Cd2+; GLUM; D-Fructose; H2O; L-Glutamate; Na+; Cu2+; D-Mannitol; Cys-Gly; GLCN; NH3; L-Arginine; Ornithine; Maltose; Nicotinamide ribonucleotide; Glycerol; Gly-Met; Phosphate; L-Methionine; Choline sulfate; Zn2+; Choline; ala-L-asp-L; D-Glucose; Sucrose; Dulcose; Gly-Phe; D-Serine; L-Serine; Xylose; D-Methionine; N-Acetyl-D-glucosamine; Butyro-betaine; Gly-Cys; Ursin; XAN; Gly-Gln; Allantoin; Riboflavin; Sorbitol; D-Alanine; Galactose; Cytosine; Mg; D-Mannose; Thiamin; L-Lysine; BET; Gly-Tyr; fe3; Mn2+; Co2+; ARSENOBETAINE; L-Methionine S-oxide; Cl-; Hg2+; Ala-Leu; gly-asp-L; TRHL; HYXN; crotonobetaine; gly-pro-L; Gly-Leu; BIOT; O2; gly-glu-L; Ala-Gln; Uracil; L-Glutamine; met-L-ala-L; gly-asn-L; K+; LACT; Ala-His; CO2; Heme; Spermidine; Sulfate; L-Tryptophan; 4-Hydroxybenzoate; Menaquinone 7; ocdca; Ca2+; L-Isoleucine; Folate; L-Valine; PAN.

Boundary reactions, cytosol, both ways: Biomass.